1,4-dimethylbenzene degradation to 4-methylbenzoate in an organism or community that the file does not name
Subsystem of ccme_p (ZOROLOLO/Chroococcidiopsis_GEM), a genome-scale metabolic model of an organism or community that the file does not name. It holds 9 reactions and 6 genes.

1. 4-hydroxybenzaldehyde:NAD+ oxidoreductase (rxn00957_c0), EC 1.2.1.28
   H2O + NAD + p-Hydroxybenzaldehyde <-> 2 H+ + NADH + 4-Hydroxybenzoate  (cytosol)
   Genes: NZ_CP083761_1_1101 or NZ_CP083761_1_3811 or NZ_CP083761_1_3982

2. Benzaldehyde:NAD+ oxidoreductase (rxn01032_c0), EC 1.2.1.28
   H2O + NAD + Benzaldehyde <-> 2 H+ + NADH + Benzoate  (cytosol)
   Genes: NZ_CP083761_1_1101 or NZ_CP083761_1_3811

3. Phenylethylalcohol:NAD+ oxidoreductase (rxn01902_c0), EC 1.1.1.1
   NAD + 2-phenylethanol <-> H+ + NADH + alpha-Tolualdehyde  (cytosol)
   Genes: NZ_CP083761_1_2855 or NZ_CP083761_1_3654 or NZ_CP083761_1_3656

4. 4-Hydroxyphenylethanol:NAD+ oxidoreductase (rxn02996_c0), EC 1.1.1.1
   NAD + Tyrosol <-> H+ + NADH + 4-Hydroxyphenylacetaldehyde  (cytosol)
   Genes: NZ_CP083761_1_2855 or NZ_CP083761_1_3654 or NZ_CP083761_1_3656

5. p-Methylbenzaldehyde:NADP+ oxidoreductase (rxn03601_c0), EC 1.2.1.28
   H2O + NADP + p-Tolualdehyde <-> 2 H+ + NADPH + Toluate  (cytosol)
   Genes: NZ_CP083761_1_1101

6. Benzaldehyde dehydrogenase (rxn12782_c0), EC 1.2.1.7
   H2O + NAD + p-Tolualdehyde <-> 2 H+ + NADH + Toluate  (cytosol)
   Genes: NZ_CP083761_1_1101

7. rxn03934 (rxn03934_c0), EC 1.2.1.28
   H2O + NADP + o-Tolualdehyde <-> 2 H+ + NADPH + o-Toluate  (cytosol)
   Genes: NZ_CP083761_1_1101

8. rxn03935 (rxn03935_c0), EC 1.2.1.28
   H2O + NADP + m-Tolualdehyde <-> 2 H+ + NADPH + m-toluate  (cytosol)
   Genes: NZ_CP083761_1_1101

9. 3-hydroxybenzaldehyde:NAD+ oxidoreductase (rxn07482_c0), EC 1.2.1.28
   H2O + NAD + 3-Hydroxybenzaldehyde <-> 2 H+ + NADH + 3-Hydroxybenzoate  (cytosol)
   Genes: NZ_CP083761_1_1101 or NZ_CP083761_1_3811 or NZ_CP083761_1_3982